Pathway: One carbon pool by folate - Paraburkholderia sp. 22B1P
KEGG pathway pazz00670
Organism: Paraburkholderia sp. 22B1P (Prokaryotes > Bacteria > Betaproteobacteria > Paraburkholderia)
Genes are placed on KEGG's reference pathway by orthology. The organism may not use every step.
Only part of this genome's gene assignments is listed here.
Class: Metabolism > Metabolism of cofactors and vitamins

[Betaine biosynthesis, choline => betaine (module M00555, complete in this genome)]
1. Choline => Betaine aldehyde. Choline + Acceptor <=> Betaine aldehyde + Reduced acceptor (R01025, EC 1.1.99.1). Catalysed by choline dehydrogenase: betA (PBP221_37260), betA (PBP221_43040).
2. Betaine aldehyde => Betaine. Betaine aldehyde + NAD+ + H2O <=> Betaine + NADH + 2 H+ (R02565, EC 1.2.1.8). Catalysed by betaine-aldehyde dehydrogenase: betB (PBP221_43050), PBP221_74880. Alternatively: Betaine aldehyde + NADP+ + H2O <=> Betaine + NADPH + 2 H+ (R02566, EC 1.2.1.8). Catalysed by betaine-aldehyde dehydrogenase: betB, PBP221_74880.

[C1-unit interconversion, prokaryotes (module M00140, partly present)]
1. Tetrahydrofolate <=> 5,10-Methylenetetrahydrofolate. 5,10-Methylenetetrahydrofolate + Glycine + H2O <=> Tetrahydrofolate + L-Serine (R00945, EC 2.1.2.1). Catalysed by glycine hydroxymethyltransferase: glyA (PBP221_26210), glyA (PBP221_41020), PBP221_43110, glyA (PBP221_64330).
2. 5,10-Methylenetetrahydrofolate <=> 5,10-Methenyltetrahydrofolate. 5,10-Methylenetetrahydrofolate + NADP+ <=> 5,10-Methenyltetrahydrofolate + NADPH (R01220, EC 1.5.1.5). Catalysed by methylenetetrahydrofolate dehydrogenase (NADP+) / methenyltetrahydrofolate cyclohydrolase: folD (PBP221_11270).
3. 5,10-Methenyltetrahydrofolate <=> 10-Formyltetrahydrofolate. 5,10-Methenyltetrahydrofolate + H2O <=> 10-Formyltetrahydrofolate + H+ (R01655, EC 3.5.4.9). Catalysed by methylenetetrahydrofolate dehydrogenase (NADP+) / methenyltetrahydrofolate cyclohydrolase: folD.
4. 10-Formyltetrahydrofolate <=> Tetrahydrofolate. Reaction R00943.

[Methionine degradation (module M00035, partly present)]
1. L-Methionine => S-Adenosyl-L-methionine. Orthophosphate + Diphosphate + S-Adenosyl-L-methionine <=> ATP + L-Methionine + H2O (R00177, EC 2.5.1.6). Catalysed by S-adenosylmethionine synthetase: metK (PBP221_00720).
2. S-Adenosyl-L-methionine => S-Adenosyl-L-homocysteine. S-Adenosyl-L-methionine + DNA cytosine <=> S-Adenosyl-L-homocysteine + 5-Methylcytosine in DNA (R04858, EC 2.1.1.37). Catalysed by DNA (cytosine-5)-methyltransferase 1: dcm (PBP221_23570), dcm (PBP221_33830).
3. S-Adenosyl-L-homocysteine => L-Homocysteine. S-Adenosyl-L-homocysteine + H2O <=> Adenosine + L-Homocysteine (R00192, EC 3.13.2.1). Catalysed by adenosylhomocysteinase: ahcY (PBP221_31170).
4. L-Serine + L-Homocysteine => L-Cystathionine. Reaction R01290.

[Further reactions]
5-Methyltetrahydrofolate <=> Tetrahydrofolate. 5-Methyltetrahydrofolate + L-Homocysteine <=> Tetrahydrofolate + L-Methionine (R00946, EC 2.1.1.13). Catalysed by 5-methyltetrahydrofolate--homocysteine methyltransferase: metH (PBP221_02250), PBP221_02260.
Tetrahydrofolate <=> 5,10-Methylenetetrahydrofolate. [Protein]-S8-aminomethyldihydrolipoyllysine + Tetrahydrofolate <=> Dihydrolipoylprotein + 5,10-Methylenetetrahydrofolate + Ammonia (R04125, EC 2.1.2.10). Catalysed by glycine cleavage system T protein (aminomethyltransferase): gcvT (PBP221_32120).
5,10-Methylenetetrahydrofolate <=> Dihydrofolate. dUMP + 5,10-Methylenetetrahydrofolate <=> Dihydrofolate + dTMP (R02101, EC 2.1.1.45). Catalysed by thymidylate synthase: PBP221_08520.
Dihydrofolate <=> Tetrahydrofolate. Tetrahydrofolate + NAD+ <=> Dihydrofolate + NADH + H+ (R00936, EC 1.5.1.3). Catalysed by dihydrofolate reductase: PBP221_08420.
Dihydrofolate <=> Tetrahydrofolate. Tetrahydrofolate + NADP+ <=> Dihydrofolate + NADPH + H+ (R00939, EC 1.5.1.3). Catalysed by dihydrofolate reductase: PBP221_08420.
5,10-Methylenetetrahydrofolate => 5-Methyltetrahydrofolate. 5-Methyltetrahydrofolate + NAD+ <=> 5,10-Methylenetetrahydrofolate + NADH + H+ (R07168, EC 1.5.1.54). Catalysed by methylenetetrahydrofolate reductase (NADH): metF (PBP221_31150).
5,10-Methenyltetrahydrofolate => Folinic acid. Folinic acid <=> 5,10-Methenyltetrahydrofolate + H2O (R02300, EC 2.1.2.10). Catalysed by glycine cleavage system T protein (aminomethyltransferase): gcvT.
Folinic acid => 5,10-Methenyltetrahydrofolate. ATP + Folinic acid + H+ <=> ADP + Orthophosphate + 5,10-Methenyltetrahydrofolate (R02301, EC 6.3.3.2). Catalysed by 5-formyltetrahydrofolate cyclo-ligase: PBP221_31000.
5,10-Methenyltetrahydrofolate => Tetrahydrofolate. 5'-Phosphoribosylglycinamide + 5,10-Methenyltetrahydrofolate + H2O <=> 5'-Phosphoribosyl-N-formylglycinamide + Tetrahydrofolate (R04326, EC 2.1.2.2). Catalysed by phosphoribosylglycinamide formyltransferase 1: purN (PBP221_06220).
10-Formyltetrahydrofolate => Tetrahydrofolate. 10-Formyltetrahydrofolate + H2O <=> Formate + Tetrahydrofolate (R00944, EC 3.5.1.10). Catalysed by formyltetrahydrofolate deformylase: purU (PBP221_03500), purU (PBP221_43220).
10-Formyltetrahydrofolate <=> Tetrahydrofolate. 10-Formyltetrahydrofolate + 5'-Phosphoribosylglycinamide <=> Tetrahydrofolate + 5'-Phosphoribosyl-N-formylglycinamide (R04325, EC 2.1.2.2). Catalysed by phosphoribosylglycinamide formyltransferase 1: purN.
10-Formyltetrahydrofolate <=> Tetrahydrofolate. 10-Formyltetrahydrofolate + 1-(5'-Phosphoribosyl)-5-amino-4-imidazolecarboxamide <=> Tetrahydrofolate + 1-(5'-Phosphoribosyl)-5-formamido-4-imidazolecarboxamide (R04560, EC 2.1.2.3). Catalysed by phosphoribosylaminoimidazolecarboxamide formyltransferase / IMP cyclohydrolase: purH (PBP221_27360).
Folate => Tetrahydrofolate. Tetrahydrofolate + 2 NAD+ <=> Folate + 2 NADH + 2 H+ (R00937, EC 1.5.1.3). Catalysed by dihydrofolate reductase: PBP221_08420.
Folate => Tetrahydrofolate. Tetrahydrofolate + 2 NADP+ <=> Folate + 2 NADPH + 2 H+ (R00940, EC 1.5.1.3). Catalysed by dihydrofolate reductase: PBP221_08420.
Folate <=> Dihydrofolate. Dihydrofolate + NAD+ <=> Folate + NADH + H+ (R02235, EC 1.5.1.3). Catalysed by dihydrofolate reductase: PBP221_08420.
Folate <=> Dihydrofolate. Dihydrofolate + NADP+ <=> Folate + NADPH + H+ (R02236, EC 1.5.1.3). Catalysed by dihydrofolate reductase: PBP221_08420.

[Other genes on the map]
gcvP (PBP221_32140): (GenBank) aminomethyl-transferring glycine dehydrogenase [K00281; EC 1.4.4.2]
lpdA (PBP221_11340): (GenBank) dihydrolipoyl dehydrogenase [K00382; EC 1.8.1.4]
lpdA (PBP221_20020): (GenBank) dihydrolipoyl dehydrogenase [K00382; EC 1.8.1.4]
PBP221_46650: dihydrolipoyl dehydrogenase [K00382; EC 1.8.1.4]
gcvH (PBP221_32130): glycine cleavage system H protein [K02437]

[Modules complete in this genome]
Tetrahydrofolate biosynthesis, GTP => THF (M00126)
Betaine biosynthesis, choline => betaine (M00555)
Glycine cleavage system (M00621)
